Peptidoglycan biosynthesis - Dactylosporangium vinaceum NRRL B-16293
KEGG pathway dmat00550
Organism: Dactylosporangium vinaceum NRRL B-16293 (Prokaryotes > Bacteria > Actinomycetota > Dactylosporangium)
Projected from a reference pathway through KEGG orthologs, so not all of it need apply to this organism.
Class: Metabolism > Glycan biosynthesis and metabolism

Peptidoglycan is a macromolecule made of long aminosugar strands cross-linked by short peptides. It forms the cell wall in bacteria surrounding the cytoplasmic membrane. The glycan strands are typically comprised of repeating N-acetylglucosamine (GlcNAc) and N-acetylmuramic acid (MurNAc) disaccharides. Each MurNAc is linked to a peptide of three to five amino acid residues. Disaccharide subunits are first assembled on the cytoplasmic side of the bacterial membrane on a polyisoprenoid anchor (lipid I and II). Polymerization of disaccharide subunits by transglycosylases and cross-linking of glycan strands by transpeptidases occur on the other side of the membrane. Bacterial cell wall biosynthesis inhibitors form a major class of antibiotics.

## Reactions
UDP-N-acetyl-alpha-D-glucosamine => UDP-N-acetyl-3-(1-carboxyvinyl)-D-glucosamine. Phosphoenolpyruvate + UDP-N-acetyl-alpha-D-glucosamine <=> UDP-N-acetyl-3-(1-carboxyvinyl)-D-glucosamine + Orthophosphate (R00660, EC 2.5.1.7). Catalysed by UDP-N-acetylglucosamine 1-carboxyvinyltransferase: murA (Dmats_06915), murA (Dmats_39425).
UDP-N-acetyl-3-(1-carboxyvinyl)-D-glucosamine => UDP-N-acetylmuramate. UDP-N-acetylmuramate + NAD+ <=> UDP-N-acetyl-3-(1-carboxyvinyl)-D-glucosamine + NADH + H+ (R03191, EC 1.3.1.98). Catalysed by UDP-N-acetylmuramate dehydrogenase: Dmats_03260.
UDP-N-acetylmuramate => UDP-N-acetylmuramoyl-L-alanine. ATP + UDP-N-acetylmuramate + L-Alanine <=> ADP + Orthophosphate + UDP-N-acetylmuramoyl-L-alanine (R03193, EC 6.3.2.8). Catalysed by UDP-N-acetylmuramate--alanine ligase: murC (Dmats_38730).
UDP-N-acetylmuramoyl-L-alanyl-gamma-D-glutamyl-L-lysine + D-Alanyl-D-alanine => UDPMurNAc(oyl-L-Ala-D-gamma-Glu-L-Lys-D-Ala-D-Ala). ATP + UDP-N-acetylmuramoyl-L-alanyl-gamma-D-glutamyl-L-lysine + D-Alanyl-D-alanine <=> ADP + Orthophosphate + UDPMurNAc(oyl-L-Ala-D-gamma-Glu-L-Lys-D-Ala-D-Ala) (R04573, EC 6.3.2.10). Catalysed by Alr-MurF fusion protein: alr (Dmats_01930); UDP-N-acetylmuramoyl-tripeptide--D-alanyl-D-alanine ligase: Dmats_38750.
UDPMurNAc(oyl-L-Ala-D-gamma-Glu-L-Lys-D-Ala-D-Ala) + di-trans,poly-cis-Undecaprenyl phosphate => MurAc(oyl-L-Ala-D-gamma-Glu-L-Lys-D-Ala-D-Ala)-diphospho-undecaprenol. UDPMurNAc(oyl-L-Ala-D-gamma-Glu-L-Lys-D-Ala-D-Ala) + di-trans,poly-cis-Undecaprenyl phosphate <=> UMP + MurAc(oyl-L-Ala-D-gamma-Glu-L-Lys-D-Ala-D-Ala)-diphospho-undecaprenol (R05629, EC 2.7.8.13). Catalysed by phospho-N-acetylmuramoyl-pentapeptide-transferase: mraY (Dmats_38745).
MurAc(oyl-L-Ala-D-gamma-Glu-L-Lys-D-Ala-D-Ala)-diphospho-undecaprenol => Undecaprenyl-diphospho-N-acetylmuramoyl-(N-acetylglucosamine)-L-alanyl-gamma-D-glutamyl-L-lysyl-D-alanyl-D-alanine. MurAc(oyl-L-Ala-D-gamma-Glu-L-Lys-D-Ala-D-Ala)-diphospho-undecaprenol + UDP-N-acetyl-alpha-D-glucosamine <=> Undecaprenyl-diphospho-N-acetylmuramoyl-(N-acetylglucosamine)-L-alanyl-gamma-D-glutamyl-L-lysyl-D-alanyl-D-alanine + UDP (R05662, EC 2.4.1.227). Catalysed by UDP-N-acetylglucosamine--N-acetylmuramyl-(pentapeptide) pyrophosphoryl-undecaprenol N-acetylglucosamine transferase: murG (Dmats_38735).
Undecaprenyl-diphospho-N-acetylmuramoyl-(N-acetylglucosamine)-L-alanyl-gamma-D-glutamyl-L-lysyl-D-alanyl-D-alanine => Undecaprenyl-diphospho-N-acetylmuramoyl-(N-acetylglucosamine)-L-alanyl-D-isoglutaminyl-L-lysyl-D-alanyl-D-alanine. ATP + Undecaprenyl-diphospho-N-acetylmuramoyl-(N-acetylglucosamine)-L-alanyl-gamma-D-glutamyl-L-lysyl-D-alanyl-D-alanine + Ammonia <=> ADP + Orthophosphate + Undecaprenyl-diphospho-N-acetylmuramoyl-(N-acetylglucosamine)-L-alanyl-D-isoglutaminyl-L-lysyl-D-alanyl-D-alanine (R05030, EC 6.3.5.13). Catalysed by lipid II isoglutaminyl synthase (glutamine-hydrolysing): Dmats_38785; lipid II isoglutaminyl synthase (glutamine-hydrolysing): Dmats_38780.
UDP-N-acetylmuramoyl-L-alanyl-D-glutamate => UDP-N-acetylmuramoyl-L-alanyl-gamma-D-glutamyl-meso-2,6-diaminopimelate. ATP + UDP-N-acetylmuramoyl-L-alanyl-D-glutamate + meso-2,6-Diaminoheptanedioate <=> ADP + Orthophosphate + UDP-N-acetylmuramoyl-L-alanyl-gamma-D-glutamyl-meso-2,6-diaminopimelate (R02788, EC 6.3.2.13). Catalysed by UDP-N-acetylmuramoyl-L-alanyl-D-glutamate--2,6-diaminopimelate ligase: Dmats_38755.
UDP-N-acetylmuramoyl-L-alanyl-gamma-D-glutamyl-meso-2,6-diaminopimelate + D-Alanyl-D-alanine => UDP-N-acetylmuramoyl-L-alanyl-D-glutamyl-6-carboxy-L-lysyl-D-alanyl-D-alanine. ATP + UDP-N-acetylmuramoyl-L-alanyl-gamma-D-glutamyl-meso-2,6-diaminopimelate + D-Alanyl-D-alanine <=> ADP + Orthophosphate + UDP-N-acetylmuramoyl-L-alanyl-D-glutamyl-6-carboxy-L-lysyl-D-alanyl-D-alanine (R04617, EC 6.3.2.10). Catalysed by Alr-MurF fusion protein: alr; UDP-N-acetylmuramoyl-tripeptide--D-alanyl-D-alanine ligase: Dmats_38750.
UDP-N-acetylmuramoyl-L-alanyl-D-glutamyl-6-carboxy-L-lysyl-D-alanyl-D-alanine + di-trans,poly-cis-Undecaprenyl phosphate => Undecaprenyl-diphospho-N-acetylmuramoyl-L-alanyl-D-glutamyl-meso-2,6-diaminopimeloyl-D-alanyl-D-alanine. UDP-N-acetylmuramoyl-L-alanyl-D-glutamyl-6-carboxy-L-lysyl-D-alanyl-D-alanine + di-trans,poly-cis-Undecaprenyl phosphate <=> UMP + Undecaprenyl-diphospho-N-acetylmuramoyl-L-alanyl-D-glutamyl-meso-2,6-diaminopimeloyl-D-alanyl-D-alanine (R05630, EC 2.7.8.13). Catalysed by phospho-N-acetylmuramoyl-pentapeptide-transferase: mraY.
Undecaprenyl-diphospho-N-acetylmuramoyl-L-alanyl-D-glutamyl-meso-2,6-diaminopimeloyl-D-alanyl-D-alanine => Undecaprenyl-diphospho-N-acetylmuramoyl-(N-acetylglucosamine)-L-alanyl-D-glutamyl-meso-2,6-diaminopimeloyl-D-alanyl-D-alanine. Undecaprenyl-diphospho-N-acetylmuramoyl-L-alanyl-D-glutamyl-meso-2,6-diaminopimeloyl-D-alanyl-D-alanine + UDP-N-acetyl-alpha-D-glucosamine <=> Undecaprenyl-diphospho-N-acetylmuramoyl-(N-acetylglucosamine)-L-alanyl-D-glutamyl-meso-2,6-diaminopimeloyl-D-alanyl-D-alanine + UDP (R05032, EC 2.4.1.227). Catalysed by UDP-N-acetylglucosamine--N-acetylmuramyl-(pentapeptide) pyrophosphoryl-undecaprenol N-acetylglucosamine transferase: murG.
UDP-N-acetyl-3-(1-carboxyvinyl)-D-glucosamine => UDP-N-acetylmuramate. UDP-N-acetylmuramate + NADP+ <=> UDP-N-acetyl-3-(1-carboxyvinyl)-D-glucosamine + NADPH + H+ (R03192, EC 1.3.1.98). Catalysed by UDP-N-acetylmuramate dehydrogenase: Dmats_03260.
di-trans,poly-cis-Undecaprenyl diphosphate => di-trans,poly-cis-Undecaprenyl phosphate. di-trans,poly-cis-Undecaprenyl diphosphate + H2O <=> di-trans,poly-cis-Undecaprenyl phosphate + Orthophosphate (R05627, EC 3.6.1.27). Catalysed by undecaprenyl-diphosphatase: Dmats_13585.

## Other genes on the map
Dmats_00295: FtsW\/RodA\/SpoVE family cell cycle protein [K03588; EC 2.4.99.28]
Dmats_28545: D-alanyl-D-alanine carboxypeptidase [K07258; EC 3.4.16.4]
dacB (Dmats_02750): D-alanyl-D-alanine carboxypeptidase\/D-alanyl-D-alanine-endopeptidase [K07259; EC 3.4.16.4, 3.4.21.-]
Dmats_39240: D-alanyl-D-alanine carboxypeptidase family protein [K07260; EC 3.4.17.14]
